One subsystem of Reduced_model_CF_WT_P2_Bio142 (LewisLabUCSD/iCHO3K), a genome-scale metabolic model of an organism or community that the file does not name: 21 reactions and 27 genes.

1. Aconitase (half-reaction A, Citrate hydro-lyase), EC 4.2.1.3
   citrate <=> h2o + cis-aconitate  (cytosol)
   Genes: Aco1

2. Aconitase (half-reaction B, Isocitrate hydro-lyase), EC 4.2.1.3
   isocitrate <=> h2o + cis-aconitate  (cytosol)
   Genes: Aco1

3. aconitase, EC 4.2.1.3
   citrate <=> isocitrate  (cytosol)
   Genes: Aco1

4. isocitrate dehydrogenase (NADP), EC 1.1.1.42
   NADP+ + isocitrate <=> H+ + NADPH + oxalatosuccinate(3-)  (cytosol)
   Genes: Idh1 or LOC100761102

5. oxalosuccinate carboxy-lyase, EC 1.1.1.42
   H+ + oxalatosuccinate(3-) <=> 2-oxoglutarate + co2  (cytosol)
   Genes: Idh1 or LOC100761102

6. isocitrate dehydrogenase (NADP)
   NADP+ + isocitrate => 2-oxoglutarate + co2 + NADPH  (cytosol)
   Genes: Idh1 or LOC100761102

7. fumarase, EC 4.2.1.2
   fumarate + h2o <=> (s)-malate(2-)  (cytosol)
   Genes: Fh

8. malate dehydrogenase, EC 1.1.1.299, 1.1.1.37
   NAD+ + (s)-malate(2-) <=> H+ + NADH + oxaloacetate  (cytosol)
   Genes: Mdh1b or Mdh1

9. Isocitrate dehydrogenase (NADP+), EC 1.1.1.42
   isocitrate + NADP+ => 2-oxoglutarate + co2 + NADPH  (peroxisome)
   Genes: Idh1 or LOC100761102

10. Succinate:Ubiquinone Oxidoreductase
   succinate + ubiquinone-10 => ubiquinol-10 + fumarate  (mitochondrion)
   Genes: Sdha and Sdhb and Sdhc and Sdhd

11. fumarase, mitochondrial, EC 4.2.1.2
   h2o + fumarate <=> (s)-malate(2-)  (mitochondrion)
   Genes: Fh

12. malate dehydrogenase, mitochondrial, EC 1.1.1.299, 1.1.1.37
   NAD+ + (s)-malate(2-) <=> H+ + oxaloacetate + NADH  (mitochondrion)
   Genes: Mdh2

13. citrate synthase, EC 2.3.3.1, 2.3.3.16, 2.3.3.3
   h2o + acetyl-coa + oxaloacetate => CoA + H+ + citrate  (mitochondrion)
   Genes: Cs

14. Aconitase (half-reaction A, Citrate hydro-lyase)
   citrate <=> h2o + cis-aconitate  (mitochondrion)
   Genes: Aco2

15. Aconitase (half-reaction B, Isocitrate hydro-lyase)
   isocitrate <=> h2o + cis-aconitate  (mitochondrion)
   Genes: Aco2

16. Aconitate hydratase, EC 4.2.1.3
   citrate <=> isocitrate  (mitochondrion)
   Genes: Aco2

17. Isocitrate dehydrogenase (NAD+), EC 1.1.1.286, 1.1.1.41
   NAD+ + isocitrate => 2-oxoglutarate + NADH + co2  (mitochondrion)
   Genes: (Idh3a and Idh3b and Idh3g) or LOC100772968

18. 2-oxoglutarate dehydrogenase, EC 1.2.1.52, 1.2.4.2, 1.8.1.4
   CoA + 2-oxoglutarate + NAD+ => NADH + co2 + succinyl-coa  (mitochondrion)
   Genes: (Dld or LOC113833384) and Dlst and (Ogdh or Ogdhl)

19. Succinate--CoA ligase (GDP-forming), EC 6.2.1.4
   CoA + succinate + gtp c10h12n5o14p3 <=> phosphate + succinyl-coa + gdp c10h12n5o11p2  (mitochondrion)
   Genes: Suclg1 and Suclg2

20. Succinate--CoA ligase (ADP-forming), EC 6.2.1.5
   CoA + succinate + atp c10h12n5o13p3 <=> adp c10h12n5o10p2 + phosphate + succinyl-coa  (mitochondrion)
   Genes: Suclg1 and Sucla2

21. Isocitrate dehydrogenase (NADP+)
   NADP+ + isocitrate <=> 2-oxoglutarate + co2 + NADPH  (mitochondrion)
   Genes: Idh2 or LOC100764431

Subsystem: CITRIC ACID CYCLE